Metabolic pathways - Listeria innocua (serotype 6a) (part 1 of 6)
KEGG pathway lin01100
Organism: Listeria innocua (serotype 6a) (Prokaryotes > Bacteria > Bacilli > Listeria)
Derived from the reference map by orthology, which does not show that the pathway is active here.
Class: Pathway map

Fatty acid biosynthesis, elongation (module M00083, complete in this genome):
1) Acetyl-[acyl-carrier protein] + Malonyl-[acyl-carrier protein] <=> Acetoacetyl-[acp]. Acetyl-[acyl-carrier protein] + Malonyl-[acyl-carrier protein] <=> Acetoacetyl-[acp] + CO2 + Acyl-carrier protein (R04355, EC 2.3.1.179). Catalysed by 3-oxoacyl-[acyl-carrier-protein] synthase II: lin2304.
2) Acetoacetyl-[acp] <=> (3R)-3-Hydroxybutanoyl-[acyl-carrier protein]. (3R)-3-Hydroxybutanoyl-[acyl-carrier protein] + NADP+ <=> Acetoacetyl-[acp] + NADPH + H+ (R04533, EC 1.1.1.100). Catalysed by 3-oxoacyl-[acyl-carrier protein] reductase: fabG, lin1431, lin2948.
3) (3R)-3-Hydroxybutanoyl-[acyl-carrier protein] <=> But-2-enoyl-[acyl-carrier protein]. (3R)-3-Hydroxybutanoyl-[acyl-carrier protein] <=> But-2-enoyl-[acyl-carrier protein] + H2O (R04428, EC 4.2.1.59). Catalysed by 3-hydroxyacyl-[acyl-carrier-protein] dehydratase: lin2668.
4) But-2-enoyl-[acyl-carrier protein] <=> Butyryl-[acp]. Butyryl-[acp] + NAD+ <=> But-2-enoyl-[acyl-carrier protein] + NADH + H+ (R04429, EC 1.3.1.9). Catalysed by enoyl-[acyl-carrier protein] reductase I: lin0969; enoyl-[acyl-carrier protein] reductase II: lin0810. Alternatively: Butyryl-[acp] + NADP+ <=> But-2-enoyl-[acyl-carrier protein] + NADPH + H+ (R04430, EC 1.3.1.10, 1.3.1.104). Catalysed by enoyl-[acyl-carrier protein] reductase I: lin0969; enoyl-[acyl-carrier protein] reductase III: lin1796.
5) Butyryl-[acp] + Malonyl-[acyl-carrier protein] <=> 3-Oxohexanoyl-[acp]. Butyryl-[acp] + Malonyl-[acyl-carrier protein] <=> 3-Oxohexanoyl-[acp] + CO2 + Acyl-carrier protein (R04952, EC 2.3.1.179). Catalysed by 3-oxoacyl-[acyl-carrier-protein] synthase II: lin2304.
6) 3-Oxohexanoyl-[acp] <=> (3R)-3-Hydroxyhexanoyl-[acyl-carrier protein]. (3R)-3-Hydroxyhexanoyl-[acyl-carrier protein] + NADP+ <=> 3-Oxohexanoyl-[acp] + NADPH + H+ (R04953, EC 1.1.1.100). Catalysed by 3-oxoacyl-[acyl-carrier protein] reductase: fabG, lin1431, lin2948.
7) (3R)-3-Hydroxyhexanoyl-[acyl-carrier protein] <=> trans-Hex-2-enoyl-[acp]. (3R)-3-Hydroxyhexanoyl-[acyl-carrier protein] <=> trans-Hex-2-enoyl-[acp] + H2O (R04954, EC 4.2.1.59). Catalysed by 3-hydroxyacyl-[acyl-carrier-protein] dehydratase: lin2668.
8) trans-Hex-2-enoyl-[acp] <=> Hexanoyl-[acp]. Hexanoyl-[acp] + NAD+ <=> trans-Hex-2-enoyl-[acp] + NADH + H+ (R04955, EC 1.3.1.9). Catalysed by enoyl-[acyl-carrier protein] reductase I: lin0969; enoyl-[acyl-carrier protein] reductase II: lin0810. Alternatively: Hexanoyl-[acp] + NADP+ <=> trans-Hex-2-enoyl-[acp] + NADPH + H+ (R04956, EC 1.3.1.10, 1.3.1.104). Catalysed by enoyl-[acyl-carrier protein] reductase I: lin0969; enoyl-[acyl-carrier protein] reductase III: lin1796.
9) Hexanoyl-[acp] + Malonyl-[acyl-carrier protein] <=> 3-Oxooctanoyl-[acp]. Hexanoyl-[acp] + Malonyl-[acyl-carrier protein] <=> 3-Oxooctanoyl-[acp] + CO2 + Acyl-carrier protein (R04957, EC 2.3.1.179). Catalysed by 3-oxoacyl-[acyl-carrier-protein] synthase II: lin2304.
10) 3-Oxooctanoyl-[acp] <=> (3R)-3-Hydroxyoctanoyl-[acyl-carrier protein]. (3R)-3-Hydroxyoctanoyl-[acyl-carrier protein] + NADP+ <=> 3-Oxooctanoyl-[acp] + NADPH + H+ (R04536, EC 1.1.1.100). Catalysed by 3-oxoacyl-[acyl-carrier protein] reductase: fabG, lin1431, lin2948.
11) (3R)-3-Hydroxyoctanoyl-[acyl-carrier protein] <=> trans-Oct-2-enoyl-[acp]. (3R)-3-Hydroxyoctanoyl-[acyl-carrier protein] <=> trans-Oct-2-enoyl-[acp] + H2O (R04537, EC 4.2.1.59). Catalysed by 3-hydroxyacyl-[acyl-carrier-protein] dehydratase: lin2668.
12) trans-Oct-2-enoyl-[acp] <=> Octanoyl-[acp]. Octanoyl-[acp] + NAD+ <=> trans-Oct-2-enoyl-[acp] + NADH + H+ (R04958, EC 1.3.1.9). Catalysed by enoyl-[acyl-carrier protein] reductase I: lin0969; enoyl-[acyl-carrier protein] reductase II: lin0810. Alternatively: Octanoyl-[acp] + NADP+ <=> trans-Oct-2-enoyl-[acp] + NADPH + H+ (R04959, EC 1.3.1.10, 1.3.1.104). Catalysed by enoyl-[acyl-carrier protein] reductase I: lin0969; enoyl-[acyl-carrier protein] reductase III: lin1796.
13) Octanoyl-[acp] + Malonyl-[acyl-carrier protein] <=> 3-Oxodecanoyl-[acp]. Octanoyl-[acp] + Malonyl-[acyl-carrier protein] <=> 3-Oxodecanoyl-[acp] + CO2 + Acyl-carrier protein (R04960, EC 2.3.1.179). Catalysed by 3-oxoacyl-[acyl-carrier-protein] synthase II: lin2304.
14) 3-Oxodecanoyl-[acp] <=> (3R)-3-Hydroxydecanoyl-[acyl-carrier protein]. (3R)-3-Hydroxydecanoyl-[acyl-carrier protein] + NADP+ <=> 3-Oxodecanoyl-[acp] + NADPH (R04534, EC 1.1.1.100). Catalysed by 3-oxoacyl-[acyl-carrier protein] reductase: fabG, lin1431, lin2948.
15) (3R)-3-Hydroxydecanoyl-[acyl-carrier protein] <=> trans-Dec-2-enoyl-[acp]. (3R)-3-Hydroxydecanoyl-[acyl-carrier protein] <=> trans-Dec-2-enoyl-[acp] + H2O (R04535, EC 4.2.1.59). Catalysed by 3-hydroxyacyl-[acyl-carrier-protein] dehydratase: lin2668.
16) trans-Dec-2-enoyl-[acp] <=> Decanoyl-[acp]. Decanoyl-[acp] + NAD+ <=> trans-Dec-2-enoyl-[acp] + NADH + H+ (R04961, EC 1.3.1.9). Catalysed by enoyl-[acyl-carrier protein] reductase I: lin0969; enoyl-[acyl-carrier protein] reductase II: lin0810. Alternatively: Decanoyl-[acp] + NADP+ <=> trans-Dec-2-enoyl-[acp] + NADPH + H+ (R04962, EC 1.3.1.10, 1.3.1.104). Catalysed by enoyl-[acyl-carrier protein] reductase I: lin0969; enoyl-[acyl-carrier protein] reductase III: lin1796.
17) Decanoyl-[acp] + Malonyl-[acyl-carrier protein] <=> 3-Oxododecanoyl-[acp]. Decanoyl-[acp] + Malonyl-[acyl-carrier protein] <=> 3-Oxododecanoyl-[acp] + CO2 + Acyl-carrier protein (R04963, EC 2.3.1.179). Catalysed by 3-oxoacyl-[acyl-carrier-protein] synthase II: lin2304.
18) 3-Oxododecanoyl-[acp] <=> (3R)-3-Hydroxydodecanoyl-[acyl-carrier protein]. (3R)-3-Hydroxydodecanoyl-[acyl-carrier protein] + NADP+ <=> 3-Oxododecanoyl-[acp] + NADPH + H+ (R04964, EC 1.1.1.100). Catalysed by 3-oxoacyl-[acyl-carrier protein] reductase: fabG, lin1431, lin2948.
19) (3R)-3-Hydroxydodecanoyl-[acyl-carrier protein] <=> trans-Dodec-2-enoyl-[acp]. (3R)-3-Hydroxydodecanoyl-[acyl-carrier protein] <=> trans-Dodec-2-enoyl-[acp] + H2O (R04965, EC 4.2.1.59). Catalysed by 3-hydroxyacyl-[acyl-carrier-protein] dehydratase: lin2668.
20) trans-Dodec-2-enoyl-[acp] <=> Dodecanoyl-[acyl-carrier protein]. Dodecanoyl-[acyl-carrier protein] + NAD+ <=> trans-Dodec-2-enoyl-[acp] + NADH + H+ (R04724, EC 1.3.1.9). Catalysed by enoyl-[acyl-carrier protein] reductase I: lin0969; enoyl-[acyl-carrier protein] reductase II: lin0810. Alternatively: Dodecanoyl-[acyl-carrier protein] + NADP+ <=> trans-Dodec-2-enoyl-[acp] + NADPH + H+ (R04725, EC 1.3.1.10, 1.3.1.104). Catalysed by enoyl-[acyl-carrier protein] reductase I: lin0969; enoyl-[acyl-carrier protein] reductase III: lin1796.
21) Dodecanoyl-[acyl-carrier protein] + Malonyl-[acyl-carrier protein] <=> 3-Oxotetradecanoyl-[acp]. Dodecanoyl-[acyl-carrier protein] + Malonyl-[acyl-carrier protein] <=> 3-Oxotetradecanoyl-[acp] + CO2 + Acyl-carrier protein (R04726, EC 2.3.1.179). Catalysed by 3-oxoacyl-[acyl-carrier-protein] synthase II: lin2304.
22) 3-Oxotetradecanoyl-[acp] <=> (3R)-3-Hydroxytetradecanoyl-[acyl-carrier protein]. (3R)-3-Hydroxytetradecanoyl-[acyl-carrier protein] + NADP+ <=> 3-Oxotetradecanoyl-[acp] + NADPH + H+ (R04566, EC 1.1.1.100). Catalysed by 3-oxoacyl-[acyl-carrier protein] reductase: fabG, lin1431, lin2948.
23) (3R)-3-Hydroxytetradecanoyl-[acyl-carrier protein] <=> trans-Tetradec-2-enoyl-[acp]. (3R)-3-Hydroxytetradecanoyl-[acyl-carrier protein] <=> trans-Tetradec-2-enoyl-[acp] + H2O (R04568, EC 4.2.1.59). Catalysed by 3-hydroxyacyl-[acyl-carrier-protein] dehydratase: lin2668.
24) trans-Tetradec-2-enoyl-[acp] <=> Tetradecanoyl-[acp]. Tetradecanoyl-[acp] + NAD+ <=> trans-Tetradec-2-enoyl-[acp] + NADH + H+ (R04966, EC 1.3.1.9). Catalysed by enoyl-[acyl-carrier protein] reductase I: lin0969; enoyl-[acyl-carrier protein] reductase II: lin0810. Alternatively: Tetradecanoyl-[acp] + NADP+ <=> trans-Tetradec-2-enoyl-[acp] + NADPH + H+ (R04967, EC 1.3.1.10, 1.3.1.104). Catalysed by enoyl-[acyl-carrier protein] reductase I: lin0969; enoyl-[acyl-carrier protein] reductase III: lin1796.
25) Tetradecanoyl-[acp] + Malonyl-[acyl-carrier protein] <=> 3-Oxohexadecanoyl-[acp]. Tetradecanoyl-[acp] + Malonyl-[acyl-carrier protein] <=> 3-Oxohexadecanoyl-[acp] + CO2 + Acyl-carrier protein (R04968, EC 2.3.1.179). Catalysed by 3-oxoacyl-[acyl-carrier-protein] synthase II: lin2304.
26) 3-Oxohexadecanoyl-[acp] <=> (3R)-3-Hydroxypalmitoyl-[acyl-carrier protein]. (3R)-3-Hydroxypalmitoyl-[acyl-carrier protein] + NADP+ <=> 3-Oxohexadecanoyl-[acp] + NADPH + H+ (R04543, EC 1.1.1.100). Catalysed by 3-oxoacyl-[acyl-carrier protein] reductase: fabG, lin1431, lin2948.
27) (3R)-3-Hydroxypalmitoyl-[acyl-carrier protein] <=> trans-Hexadec-2-enoyl-[acp]. (3R)-3-Hydroxypalmitoyl-[acyl-carrier protein] <=> trans-Hexadec-2-enoyl-[acp] + H2O (R04544, EC 4.2.1.59). Catalysed by 3-hydroxyacyl-[acyl-carrier-protein] dehydratase: lin2668.
28) trans-Hexadec-2-enoyl-[acp] <=> Hexadecanoyl-[acp]. Hexadecanoyl-[acp] + NAD+ <=> trans-Hexadec-2-enoyl-[acp] + NADH + H+ (R04969, EC 1.3.1.9). Catalysed by enoyl-[acyl-carrier protein] reductase I: lin0969; enoyl-[acyl-carrier protein] reductase II: lin0810. Alternatively: Hexadecanoyl-[acp] + NADP+ <=> trans-Hexadec-2-enoyl-[acp] + NADPH + H+ (R04970, EC 1.3.1.10, 1.3.1.104). Catalysed by enoyl-[acyl-carrier protein] reductase I: lin0969; enoyl-[acyl-carrier protein] reductase III: lin1796.

Cobalamin biosynthesis, anaerobic, uroporphyrinogen III => sirohydrochlorin => cobyrinate a,c-diamide (module M00924, complete in this genome):
1) Uroporphyrinogen III <=> Precorrin 2. 2 S-Adenosyl-L-methionine + Uroporphyrinogen III <=> 2 S-Adenosyl-L-homocysteine + Precorrin 2 (R03194, EC 2.1.1.107). Catalysed by uroporphyrinogen III methyltransferase / synthase: lin1164.
2) Precorrin 2 <=> Sirohydrochlorin. Precorrin 2 + NAD+ <=> Sirohydrochlorin + NADH + H+ (R03947, EC 1.3.1.76). Catalysed by precorrin-2 dehydrogenase: lin1105.
3) Sirohydrochlorin <=> Cobalt-sirohydrochlorin. Sirohydrochlorin + Cobalt ion <=> Cobalt-sirohydrochlorin + 2 H+ (R05807, EC 4.99.1.3). Catalysed by sirohydrochlorin cobaltochelatase: cbiK.
4) Cobalt-sirohydrochlorin <=> Cobalt-factor III. Cobalt-sirohydrochlorin + S-Adenosyl-L-methionine <=> Cobalt-factor III + S-Adenosyl-L-homocysteine (R05808, EC 2.1.1.151). Catalysed by precorrin-2/cobalt-factor-2 C20-methyltransferase: cbiL.
5) Cobalt-factor III <=> Cobalt-precorrin 4. S-Adenosyl-L-methionine + Cobalt-factor III + Reduced acceptor <=> S-Adenosyl-L-homocysteine + Cobalt-precorrin 4 + Acceptor (R11580, EC 2.1.1.272). Catalysed by precorrin-3B C17-methyltransferase / cobalt-factor III methyltransferase: cbiH.
6) Cobalt-precorrin 4 <=> Cobalt-precorrin 5A. Cobalt-precorrin 4 + S-Adenosyl-L-methionine <=> Cobalt-precorrin 5A + S-Adenosyl-L-homocysteine (R05810, EC 2.1.1.271). Catalysed by precorrin-4/cobalt-precorrin-4 C11-methyltransferase: cbiF.
7) Cobalt-precorrin 5A <=> Cobalt-precorrin 5B. Cobalt-precorrin 5A + H2O <=> Cobalt-precorrin 5B + Acetaldehyde (R07772, EC 3.7.1.12). Catalysed by cobalt-precorrin 5A hydrolase: cbiG.
8) Cobalt-precorrin 5B <=> Cobalt-precorrin 6. Cobalt-precorrin 5B + S-Adenosyl-L-methionine <=> Cobalt-precorrin 6 + S-Adenosyl-L-homocysteine (R07773, EC 2.1.1.195). Catalysed by cobalt-precorrin-5B (C1)-methyltransferase: cbiD.
9) Cobalt-precorrin 6 <=> Cobalt-dihydro-precorrin 6. Cobalt-precorrin 6 + NADH + H+ <=> Cobalt-dihydro-precorrin 6 + NAD+ (R05812, EC 1.3.1.106). Catalysed by precorrin-6A/cobalt-precorrin-6A reductase: lin1163.
10) Cobalt-dihydro-precorrin 6 <=> Cobalt-precorrin 7. Cobalt-dihydro-precorrin 6 + S-Adenosyl-L-methionine <=> Cobalt-precorrin 7 + S-Adenosyl-L-homocysteine + CO2 (R07774, EC 2.1.1.196). Catalysed by cobalt-precorrin-6B (C15)-methyltransferase: lin1159.
11) Cobalt-precorrin 7 <=> Cobalt-precorrin 8. Cobalt-precorrin 7 + S-Adenosyl-L-methionine <=> Cobalt-precorrin 8 + S-Adenosyl-L-homocysteine (R07775, EC 2.1.1.289). Catalysed by cobalt-precorrin-7 (C5)-methyltransferase: cbiE.
12) Cobalt-precorrin 8 <=> Cobyrinate (R05814, EC 5.4.99.60). Catalysed by precorrin-8X/cobalt-precorrin-8 methylmutase: lin1156.
13) Cobyrinate <=> Cob(II)yrinate a,c diamide. Cobyrinate + 2 L-Glutamine + 2 ATP + 2 H2O <=> Cob(II)yrinate a,c diamide + 2 L-Glutamate + 2 ADP + 2 Orthophosphate (R05815, EC 6.3.5.11). Catalysed by cobyrinic acid a,c-diamide synthase: cbiA.

Pentose phosphate pathway (Pentose phosphate cycle) (module M00004, complete in this genome):
1) beta-D-Glucose 6-phosphate <=> D-Glucono-1,5-lactone 6-phosphate. beta-D-Glucose 6-phosphate + NADP+ <=> D-Glucono-1,5-lactone 6-phosphate + NADPH + H+ (R02736, EC 1.1.1.363, 1.1.1.49). Catalysed by glucose-6-phosphate 1-dehydrogenase: lin2085. Alternatively: beta-D-Glucose 6-phosphate + NAD+ <=> D-Glucono-1,5-lactone 6-phosphate + NADH + H+ (R10907, EC 1.1.1.363). Catalysed by glucose-6-phosphate 1-dehydrogenase: lin2085.
2) D-Glucono-1,5-lactone 6-phosphate <=> 6-Phospho-D-gluconate. D-Glucono-1,5-lactone 6-phosphate + H2O <=> 6-Phospho-D-gluconate (R02035, EC 3.1.1.31). Catalysed by 6-phosphogluconolactonase: lin0567.
3) 6-Phospho-D-gluconate <=> D-Ribulose 5-phosphate. 6-Phospho-D-gluconate + NADP+ <=> D-Ribulose 5-phosphate + CO2 + NADPH + H+ (R01528, EC 1.1.1.44). Catalysed by 6-phosphogluconate dehydrogenase: lin1413. Alternatively: 6-Phospho-D-gluconate + NAD+ <=> D-Ribulose 5-phosphate + CO2 + NADH + H+ (R10221, EC 1.1.1.343). Catalysed by 6-phosphogluconate dehydrogenase: lin1413.
4) D-Ribulose 5-phosphate <=> D-Xylulose 5-phosphate (R01529, EC 5.1.3.1). Catalysed by ribulose-phosphate 3-epimerase: lin0499, lin0505, lin1932, lin2808, lin2810.
5) From the product of step 3: D-Ribulose 5-phosphate <=> D-Ribose 5-phosphate. D-Ribose 5-phosphate <=> D-Ribulose 5-phosphate (R01056, EC 5.3.1.6). Catalysed by ribose 5-phosphate isomerase A: lin0974; ribose 5-phosphate isomerase B: lin0363, lin0498, lin2811, lin2821.
6) D-Ribose 5-phosphate + D-Xylulose 5-phosphate <=> Sedoheptulose 7-phosphate + D-Glyceraldehyde 3-phosphate. Sedoheptulose 7-phosphate + D-Glyceraldehyde 3-phosphate <=> D-Ribose 5-phosphate + D-Xylulose 5-phosphate (R01641, EC 2.2.1.1). Catalysed by transketolase: lin0360, lin2809, tkt.
7) Sedoheptulose 7-phosphate + D-Glyceraldehyde 3-phosphate <=> D-Erythrose 4-phosphate + D-Fructose 6-phosphate (R08575, EC 2.2.1.2). Catalysed by transaldolase: lin0361, lin2886.
8) D-Erythrose 4-phosphate + D-Xylulose 5-phosphate <=> D-Fructose 6-phosphate + D-Glyceraldehyde 3-phosphate. D-Fructose 6-phosphate + D-Glyceraldehyde 3-phosphate <=> D-Erythrose 4-phosphate + D-Xylulose 5-phosphate (R01067, EC 2.2.1.1). Catalysed by transketolase: lin0360, lin2809, tkt.
9) D-Fructose 6-phosphate <=> alpha-D-Glucose 6-phosphate. alpha-D-Glucose 6-phosphate <=> D-Fructose 6-phosphate (R13199, EC 5.3.1.9). Catalysed by glucose-6-phosphate isomerase: pgi.
10) alpha-D-Glucose 6-phosphate <=> beta-D-Glucose 6-phosphate (R02739, EC 5.3.1.9). Catalysed by glucose-6-phosphate isomerase: pgi.

Valine/isoleucine biosynthesis, pyruvate => valine / 2-oxobutanoate => isoleucine (module M00019, complete in this genome):
1) Pyruvate <=> (S)-2-Acetolactate. (S)-2-Acetolactate + CO2 <=> 2 Pyruvate (R00226, EC 2.2.1.6). Catalysed by acetolactate synthase I/II/III large subunit: alsS, ilvB; acetolactate synthase I/III small subunit: ilvN.
2) (S)-2-Acetolactate <=> 3-Hydroxy-3-methyl-2-oxobutanoic acid (R05071, EC 1.1.1.86). Catalysed by ketol-acid reductoisomerase: ilvC.
3) 3-Hydroxy-3-methyl-2-oxobutanoic acid => (R)-2,3-Dihydroxy-3-methylbutanoate. (R)-2,3-Dihydroxy-3-methylbutanoate + NADP+ <=> 3-Hydroxy-3-methyl-2-oxobutanoic acid + NADPH + H+ (R04440, EC 1.1.1.86). Catalysed by ketol-acid reductoisomerase: ilvC.
  Alternative to steps 2-3: (S)-2-Acetolactate => (R)-2,3-Dihydroxy-3-methylbutanoate. (R)-2,3-Dihydroxy-3-methylbutanoate + NADP+ <=> (S)-2-Acetolactate + NADPH + H+ (R04439, EC 1.1.1.86). Catalysed by ketol-acid reductoisomerase: ilvC.
4) (R)-2,3-Dihydroxy-3-methylbutanoate <=> 3-Methyl-2-oxobutanoic acid. (R)-2,3-Dihydroxy-3-methylbutanoate <=> 3-Methyl-2-oxobutanoic acid + H2O (R04441, EC 4.2.1.9). Catalysed by dihydroxy-acid dehydratase: ilvD.
5) 3-Methyl-2-oxobutanoic acid <=> L-Valine. L-Valine + 2-Oxoglutarate <=> 3-Methyl-2-oxobutanoic acid + L-Glutamate (R01214, EC 2.6.1.42). Catalysed by branched-chain amino acid aminotransferase: lin0977.
6) New starting compound: 2-Oxobutanoate <=> (S)-2-Aceto-2-hydroxybutanoate. Pyruvate + 2-Oxobutanoate <=> (S)-2-Aceto-2-hydroxybutanoate + CO2 (R08648, EC 2.2.1.6). Catalysed by acetolactate synthase I/II/III large subunit: alsS, ilvB; acetolactate synthase I/III small subunit: ilvN.
7) (S)-2-Aceto-2-hydroxybutanoate <=> (R)-3-Hydroxy-3-methyl-2-oxopentanoate (R05069, EC 1.1.1.86). Catalysed by ketol-acid reductoisomerase: ilvC.
8) (R)-3-Hydroxy-3-methyl-2-oxopentanoate => (R)-2,3-Dihydroxy-3-methylpentanoate. (R)-2,3-Dihydroxy-3-methylpentanoate + NADP+ <=> (R)-3-Hydroxy-3-methyl-2-oxopentanoate + NADPH + H+ (R05068, EC 1.1.1.86). Catalysed by ketol-acid reductoisomerase: ilvC.
9) (R)-2,3-Dihydroxy-3-methylpentanoate <=> (S)-3-Methyl-2-oxopentanoic acid. (R)-2,3-Dihydroxy-3-methylpentanoate <=> (S)-3-Methyl-2-oxopentanoic acid + H2O (R05070, EC 4.2.1.9). Catalysed by dihydroxy-acid dehydratase: ilvD.
10) (S)-3-Methyl-2-oxopentanoic acid <=> L-Isoleucine. L-Isoleucine + 2-Oxoglutarate <=> (S)-3-Methyl-2-oxopentanoic acid + L-Glutamate (R02199, EC 2.6.1.42). Catalysed by branched-chain amino acid aminotransferase: lin0977.

De novo purine biosynthesis, PRPP + glutamine => IMP (module M00048, complete in this genome):
1) 5-Phospho-alpha-D-ribose 1-diphosphate + L-Glutamine <=> 5-Phosphoribosylamine. 5-Phosphoribosylamine + Diphosphate + L-Glutamate <=> L-Glutamine + 5-Phospho-alpha-D-ribose 1-diphosphate + H2O (R01072, EC 2.4.2.14). Catalysed by amidophosphoribosyltransferase: purF.
2) 5-Phosphoribosylamine <=> 5'-Phosphoribosylglycinamide. ATP + 5-Phosphoribosylamine + Glycine <=> ADP + Orthophosphate + 5'-Phosphoribosylglycinamide (R04144, EC 6.3.4.13). Catalysed by phosphoribosylamine---glycine ligase: purD.
3) 5'-Phosphoribosylglycinamide <=> 5'-Phosphoribosyl-N-formylglycinamide. 10-Formyltetrahydrofolate + 5'-Phosphoribosylglycinamide <=> Tetrahydrofolate + 5'-Phosphoribosyl-N-formylglycinamide (R04325, EC 2.1.2.2). Catalysed by phosphoribosylglycinamide formyltransferase 1: purN.
4) 5'-Phosphoribosyl-N-formylglycinamide <=> 2-(Formamido)-N1-(5'-phosphoribosyl)acetamidine. ATP + 5'-Phosphoribosyl-N-formylglycinamide + L-Glutamine + H2O <=> ADP + Orthophosphate + 2-(Formamido)-N1-(5'-phosphoribosyl)acetamidine + L-Glutamate (R04463, EC 6.3.5.3). Catalysed by phosphoribosylformylglycinamidine synthase subunit PurS: lin1883; phosphoribosylformylglycinamidine synthase subunit PurQ / glutaminase: purL; phosphoribosylformylglycinamidine synthase subunit PurL: purQ.
5) 2-(Formamido)-N1-(5'-phosphoribosyl)acetamidine <=> Aminoimidazole ribotide. ATP + 2-(Formamido)-N1-(5'-phosphoribosyl)acetamidine <=> ADP + Orthophosphate + Aminoimidazole ribotide (R04208, EC 6.3.3.1). Catalysed by phosphoribosylformylglycinamidine cyclo-ligase: purM.
6) Aminoimidazole ribotide <=> 5-Carboxyamino-1-(5-phospho-D-ribosyl)imidazole. ATP + Aminoimidazole ribotide + HCO3- <=> ADP + Orthophosphate + 5-Carboxyamino-1-(5-phospho-D-ribosyl)imidazole (R07404, EC 6.3.4.18). Catalysed by 5-(carboxyamino)imidazole ribonucleotide synthase: purK.
7) 5-Carboxyamino-1-(5-phospho-D-ribosyl)imidazole <=> 1-(5-Phospho-D-ribosyl)-5-amino-4-imidazolecarboxylate (R07405, EC 5.4.99.18). Catalysed by 5-(carboxyamino)imidazole ribonucleotide mutase: purE.
8) 1-(5-Phospho-D-ribosyl)-5-amino-4-imidazolecarboxylate <=> 1-(5'-Phosphoribosyl)-5-amino-4-(N-succinocarboxamide)-imidazole. ATP + 1-(5-Phospho-D-ribosyl)-5-amino-4-imidazolecarboxylate + L-Aspartate <=> ADP + Orthophosphate + 1-(5'-Phosphoribosyl)-5-amino-4-(N-succinocarboxamide)-imidazole (R04591, EC 6.3.2.6). Catalysed by phosphoribosylaminoimidazole-succinocarboxamide synthase: purC.
9) 1-(5'-Phosphoribosyl)-5-amino-4-(N-succinocarboxamide)-imidazole <=> 1-(5'-Phosphoribosyl)-5-amino-4-imidazolecarboxamide. 1-(5'-Phosphoribosyl)-5-amino-4-(N-succinocarboxamide)-imidazole <=> Fumarate + 1-(5'-Phosphoribosyl)-5-amino-4-imidazolecarboxamide (R04559, EC 4.3.2.2). Catalysed by adenylosuccinate lyase: purB.
10) 1-(5'-Phosphoribosyl)-5-amino-4-imidazolecarboxamide <=> 1-(5'-Phosphoribosyl)-5-formamido-4-imidazolecarboxamide. 10-Formyltetrahydrofolate + 1-(5'-Phosphoribosyl)-5-amino-4-imidazolecarboxamide <=> Tetrahydrofolate + 1-(5'-Phosphoribosyl)-5-formamido-4-imidazolecarboxamide (R04560, EC 2.1.2.3). Catalysed by phosphoribosylaminoimidazolecarboxamide formyltransferase / IMP cyclohydrolase: purH.
11) 1-(5'-Phosphoribosyl)-5-formamido-4-imidazolecarboxamide <=> IMP. IMP + H2O <=> 1-(5'-Phosphoribosyl)-5-formamido-4-imidazolecarboxamide (R01127, EC 3.5.4.10). Catalysed by phosphoribosylaminoimidazolecarboxamide formyltransferase / IMP cyclohydrolase: purH.

Histidine biosynthesis, PRPP => histidine (module M00026, complete in this genome):
1) 5-Phospho-alpha-D-ribose 1-diphosphate <=> 1-(5-Phospho-D-ribosyl)-ATP. 1-(5-Phospho-D-ribosyl)-ATP + Diphosphate <=> ATP + 5-Phospho-alpha-D-ribose 1-diphosphate (R01071, EC 2.4.2.17). Catalysed by ATP phosphoribosyltransferase: hisG; ATP phosphoribosyltransferase regulatory subunit: hisZ.
2) 1-(5-Phospho-D-ribosyl)-ATP <=> Phosphoribosyl-AMP. 1-(5-Phospho-D-ribosyl)-ATP + H2O <=> Phosphoribosyl-AMP + Diphosphate (R04035, EC 3.6.1.31). Catalysed by phosphoribosyl-ATP pyrophosphohydrolase: lin0570.
3) Phosphoribosyl-AMP <=> 5-(5-Phospho-D-ribosylaminoformimino)-1-(5-phosphoribosyl)-imidazole-4-carboxamide. Phosphoribosyl-AMP + H2O <=> 5-(5-Phospho-D-ribosylaminoformimino)-1-(5-phosphoribosyl)-imidazole-4-carboxamide (R04037, EC 3.5.4.19). Catalysed by phosphoribosyl-AMP cyclohydrolase: lin0571.
4) 5-(5-Phospho-D-ribosylaminoformimino)-1-(5-phosphoribosyl)-imidazole-4-carboxamide <=> N-(5'-Phospho-D-1'-ribulosylformimino)-5-amino-1-(5''-phospho-D-ribosyl)-4-imidazolecarboxamide (R04640, EC 5.3.1.16). Catalysed by phosphoribosylformimino-5-aminoimidazole carboxamide ribotide isomerase: hisA.
5) N-(5'-Phospho-D-1'-ribulosylformimino)-5-amino-1-(5''-phospho-D-ribosyl)-4-imidazolecarboxamide <=> D-erythro-1-(Imidazol-4-yl)glycerol 3-phosphate. N-(5'-Phospho-D-1'-ribulosylformimino)-5-amino-1-(5''-phospho-D-ribosyl)-4-imidazolecarboxamide + L-Glutamine <=> D-erythro-1-(Imidazol-4-yl)glycerol 3-phosphate + 1-(5'-Phosphoribosyl)-5-amino-4-imidazolecarboxamide + L-Glutamate (R04558, EC 4.3.2.10). Catalysed by imidazole glycerol-phosphate synthase subunit HisF: hisF; imidazole glycerol-phosphate synthase subunit HisH: hisH.
6) D-erythro-1-(Imidazol-4-yl)glycerol 3-phosphate <=> 3-(Imidazol-4-yl)-2-oxopropyl phosphate. D-erythro-1-(Imidazol-4-yl)glycerol 3-phosphate <=> 3-(Imidazol-4-yl)-2-oxopropyl phosphate + H2O (R03457, EC 4.2.1.19). Catalysed by imidazoleglycerol-phosphate dehydratase: hisB.
7) 3-(Imidazol-4-yl)-2-oxopropyl phosphate <=> L-Histidinol phosphate. L-Histidinol phosphate + 2-Oxoglutarate <=> 3-(Imidazol-4-yl)-2-oxopropyl phosphate + L-Glutamate (R03243, EC 2.6.1.9). Catalysed by histidinol-phosphate aminotransferase: hisC.
8) L-Histidinol phosphate <=> L-Histidinol. L-Histidinol phosphate + H2O <=> L-Histidinol + Orthophosphate (R03013, EC 3.1.3.15). Catalysed by histidinol-phosphatase (PHP family): hisJ.
9) L-Histidinol <=> L-Histidinal. L-Histidinol + NAD+ <=> L-Histidinal + NADH + H+ (R03012, EC 1.1.1.23). Catalysed by histidinol dehydrogenase: hisD.
10) L-Histidinal <=> L-Histidine. L-Histidinal + H2O + NAD+ <=> L-Histidine + NADH + H+ (R01163, EC 1.1.1.23). Catalysed by histidinol dehydrogenase: hisD.

Glycolysis (Embden-Meyerhof pathway), glucose => pyruvate (module M00001, complete in this genome):
1) alpha-D-Glucose <=> alpha-D-Glucose 6-phosphate. ATP + alpha-D-Glucose <=> ADP + alpha-D-Glucose 6-phosphate (R01786, EC 2.7.1.2). Catalysed by glucokinase: lin1376.
2) alpha-D-Glucose 6-phosphate <=> D-Fructose 6-phosphate. Reaction R13199 (pgi), as in step 9 of module M00004.
3) D-Fructose 6-phosphate <=> D-Fructose 1,6-bisphosphate. ATP + D-Fructose 6-phosphate <=> ADP + D-Fructose 1,6-bisphosphate (R00756, EC 2.7.1.11). Catalysed by 6-phosphofructokinase 1: lin1606.
4) D-Fructose 1,6-bisphosphate <=> Glycerone phosphate + D-Glyceraldehyde 3-phosphate (R01068, EC 4.1.2.13). Catalysed by fructose-bisphosphate aldolase, class II: lin0378, lin2238, lin2239.
5) Glycerone phosphate <=> D-Glyceraldehyde 3-phosphate. D-Glyceraldehyde 3-phosphate <=> Glycerone phosphate (R01015, EC 5.3.1.1). Catalysed by triosephosphate isomerase (TIM): lin0364, tpi.
6) D-Glyceraldehyde 3-phosphate <=> 3-Phospho-D-glyceroyl phosphate. D-Glyceraldehyde 3-phosphate + Orthophosphate + NAD+ <=> 3-Phospho-D-glyceroyl phosphate + NADH + H+ (R01061, EC 1.2.1.12). Catalysed by glyceraldehyde 3-phosphate dehydrogenase (phosphorylating): gap.
7) 3-Phospho-D-glyceroyl phosphate <=> 3-Phospho-D-glycerate. ATP + 3-Phospho-D-glycerate <=> ADP + 3-Phospho-D-glyceroyl phosphate (R01512, EC 2.7.2.3). Catalysed by phosphoglycerate kinase: pgk.
8) 3-Phospho-D-glycerate <=> 2-Phospho-D-glycerate. 2-Phospho-D-glycerate <=> 3-Phospho-D-glycerate (R01518, EC 5.4.2.11, 5.4.2.12). Catalysed by 2,3-bisphosphoglycerate-dependent phosphoglycerate mutase: lin2308; 2,3-bisphosphoglycerate-independent phosphoglycerate mutase: pgm.
9) 2-Phospho-D-glycerate <=> Phosphoenolpyruvate. 2-Phospho-D-glycerate <=> Phosphoenolpyruvate + H2O (R00658, EC 4.2.1.11). Catalysed by enolase 1/2/3: eno.
10) Phosphoenolpyruvate <=> Pyruvate. ATP + Pyruvate <=> ADP + Phosphoenolpyruvate (R00200, EC 2.7.1.40). Catalysed by pyruvate kinase: pykA.

Lysine biosynthesis, acetyl-DAP pathway, aspartate => lysine (module M00525, complete in this genome):
1) L-Aspartate <=> 4-Phospho-L-aspartate. ATP + L-Aspartate <=> ADP + 4-Phospho-L-aspartate (R00480, EC 2.7.2.4). Catalysed by aspartate kinase: lin1198, lin1475, lin2473.
2) 4-Phospho-L-aspartate <=> L-Aspartate 4-semialdehyde. L-Aspartate 4-semialdehyde + Orthophosphate + NADP+ <=> 4-Phospho-L-aspartate + NADPH + H+ (R02291, EC 1.2.1.11). Catalysed by aspartate-semialdehyde dehydrogenase: lin1476.
3) L-Aspartate 4-semialdehyde <=> (2S,4S)-4-Hydroxy-2,3,4,5-tetrahydrodipicolinate. L-Aspartate 4-semialdehyde + Pyruvate <=> (2S,4S)-4-Hydroxy-2,3,4,5-tetrahydrodipicolinate + H2O (R10147, EC 4.3.3.7). Catalysed by 4-hydroxy-tetrahydrodipicolinate synthase: lin1474.
4) (2S,4S)-4-Hydroxy-2,3,4,5-tetrahydrodipicolinate <=> 2,3,4,5-Tetrahydrodipicolinate. 2,3,4,5-Tetrahydrodipicolinate + NAD+ + H2O <=> (2S,4S)-4-Hydroxy-2,3,4,5-tetrahydrodipicolinate + NADH + H+ (R04198, EC 1.17.1.8). Catalysed by 4-hydroxy-tetrahydrodipicolinate reductase: dapB. Alternatively: 2,3,4,5-Tetrahydrodipicolinate + NADP+ + H2O <=> (2S,4S)-4-Hydroxy-2,3,4,5-tetrahydrodipicolinate + NADPH + H+ (R04199, EC 1.17.1.8). Catalysed by 4-hydroxy-tetrahydrodipicolinate reductase: dapB.
5) 2,3,4,5-Tetrahydrodipicolinate <=> N-Acetyl-L-2-amino-6-oxopimelate. 2,3,4,5-Tetrahydrodipicolinate + Acetyl-CoA + H2O <=> N-Acetyl-L-2-amino-6-oxopimelate + CoA (R04364, EC 2.3.1.89). Catalysed by tetrahydrodipicolinate N-acetyltransferase: lin1010.
6) N-Acetyl-L-2-amino-6-oxopimelate <=> N6-Acetyl-LL-2,6-diaminoheptanedioate. N6-Acetyl-LL-2,6-diaminoheptanedioate + 2-Oxoglutarate <=> N-Acetyl-L-2-amino-6-oxopimelate + L-Glutamate (R04467, EC 2.6.1.-). Catalysed by aminotransferase: lin1005.
7) N6-Acetyl-LL-2,6-diaminoheptanedioate <=> LL-2,6-Diaminoheptanedioate. N6-Acetyl-LL-2,6-diaminoheptanedioate + H2O <=> Acetate + LL-2,6-Diaminoheptanedioate (R02733, EC 3.5.1.47). Catalysed by N-acetyldiaminopimelate deacetylase: lin1011.
8) LL-2,6-Diaminoheptanedioate <=> meso-2,6-Diaminoheptanedioate (R02735, EC 5.1.1.7). Catalysed by diaminopimelate epimerase: lin2126.
9) meso-2,6-Diaminoheptanedioate <=> L-Lysine. meso-2,6-Diaminoheptanedioate <=> L-Lysine + CO2 (R00451, EC 4.1.1.20). Catalysed by diaminopimelate decarboxylase: lysA.

Methionine biosynthesis, aspartate => homoserine => methionine (module M00017, complete in this genome):
1) L-Aspartate <=> 4-Phospho-L-aspartate. Reaction R00480 (lin1198, lin1475, lin2473), as in step 1 of module M00525.
2) 4-Phospho-L-aspartate <=> L-Aspartate 4-semialdehyde. Reaction R02291 (lin1476), as in step 2 of module M00525.
3) L-Aspartate 4-semialdehyde <=> L-Homoserine. L-Homoserine + NAD+ <=> L-Aspartate 4-semialdehyde + NADH + H+ (R01773, EC 1.1.1.3). Catalysed by homoserine dehydrogenase: hom. Alternatively: L-Homoserine + NADP+ <=> L-Aspartate 4-semialdehyde + NADPH + H+ (R01775, EC 1.1.1.3). Catalysed by homoserine dehydrogenase: hom.
4) L-Homoserine <=> O-Succinyl-L-homoserine. Succinyl-CoA + L-Homoserine <=> CoA + O-Succinyl-L-homoserine (R01777, EC 2.3.1.46). Catalysed by homoserine O-acetyltransferase/O-succinyltransferase: lin0603.
